Pathway: Valine, leucine and isoleucine biosynthesis - Aminobacter sp. Y103A
KEGG pathway amis00290
Organism: Aminobacter sp. Y103A (Prokaryotes > Bacteria > Alphaproteobacteria > Aminobacter)
Genes are placed on KEGG's reference pathway by orthology. The organism may not use every step.
Class: Metabolism > Amino acid metabolism

Valine/isoleucine biosynthesis, pyruvate => valine / 2-oxobutanoate => isoleucine (module M00019, complete in this genome)
1) Pyruvate => (S)-2-Acetolactate. (S)-2-Acetolactate + CO2 <=> 2 Pyruvate (R00226, EC 2.2.1.6). Catalysed by acetolactate synthase I/II/III large subunit: Amn_01220, Amn_35660, Amn_36760, Amn_45260, Amn_pa01560; acetolactate synthase I/III small subunit: Amn_35650.
2) (S)-2-Acetolactate <=> 3-Hydroxy-3-methyl-2-oxobutanoic acid (R05071, EC 1.1.1.86). Catalysed by ketol-acid reductoisomerase: Amn_35410.
3) 3-Hydroxy-3-methyl-2-oxobutanoic acid <=> (R)-2,3-Dihydroxy-3-methylbutanoate. (R)-2,3-Dihydroxy-3-methylbutanoate + NADP+ <=> 3-Hydroxy-3-methyl-2-oxobutanoic acid + NADPH + H+ (R04440, EC 1.1.1.86). Catalysed by ketol-acid reductoisomerase: Amn_35410.
* Alternative to steps 2-3: (S)-2-Acetolactate => (R)-2,3-Dihydroxy-3-methylbutanoate. (R)-2,3-Dihydroxy-3-methylbutanoate + NADP+ <=> (S)-2-Acetolactate + NADPH + H+ (R04439, EC 1.1.1.86). Catalysed by ketol-acid reductoisomerase: Amn_35410.
4) (R)-2,3-Dihydroxy-3-methylbutanoate => 3-Methyl-2-oxobutanoic acid. (R)-2,3-Dihydroxy-3-methylbutanoate <=> 3-Methyl-2-oxobutanoic acid + H2O (R04441, EC 4.2.1.9). Catalysed by dihydroxy-acid dehydratase: Amn_02430.
5) 3-Methyl-2-oxobutanoic acid => L-Valine. L-Valine + 2-Oxoglutarate <=> 3-Methyl-2-oxobutanoic acid + L-Glutamate (R01214, EC 2.6.1.42). Catalysed by branched-chain amino acid aminotransferase: Amn_17310, Amn_40010.
6) New starting compound: 2-Oxobutanoate => (S)-2-Aceto-2-hydroxybutanoate. Pyruvate + 2-Oxobutanoate <=> (S)-2-Aceto-2-hydroxybutanoate + CO2 (R08648, EC 2.2.1.6). Catalysed by acetolactate synthase I/II/III large subunit: Amn_01220, Amn_35660, Amn_36760, Amn_45260, Amn_pa01560; acetolactate synthase I/III small subunit: Amn_35650.
7) (S)-2-Aceto-2-hydroxybutanoate <=> (R)-3-Hydroxy-3-methyl-2-oxopentanoate (R05069, EC 1.1.1.86). Catalysed by ketol-acid reductoisomerase: Amn_35410.
8) (R)-3-Hydroxy-3-methyl-2-oxopentanoate <=> (R)-2,3-Dihydroxy-3-methylpentanoate. (R)-2,3-Dihydroxy-3-methylpentanoate + NADP+ <=> (R)-3-Hydroxy-3-methyl-2-oxopentanoate + NADPH + H+ (R05068, EC 1.1.1.86). Catalysed by ketol-acid reductoisomerase: Amn_35410.
9) (R)-2,3-Dihydroxy-3-methylpentanoate => (S)-3-Methyl-2-oxopentanoic acid. (R)-2,3-Dihydroxy-3-methylpentanoate <=> (S)-3-Methyl-2-oxopentanoic acid + H2O (R05070, EC 4.2.1.9). Catalysed by dihydroxy-acid dehydratase: Amn_02430.
10) (S)-3-Methyl-2-oxopentanoic acid => L-Isoleucine. L-Isoleucine + 2-Oxoglutarate <=> (S)-3-Methyl-2-oxopentanoic acid + L-Glutamate (R02199, EC 2.6.1.42). Catalysed by branched-chain amino acid aminotransferase: Amn_17310, Amn_40010.

Leucine biosynthesis, 2-oxoisovalerate => 2-oxoisocaproate (module M00432, complete in this genome)
1) 3-Methyl-2-oxobutanoic acid + Acetyl-CoA => alpha-Isopropylmalate. alpha-Isopropylmalate + CoA <=> Acetyl-CoA + 3-Methyl-2-oxobutanoic acid + H2O (R01213, EC 2.3.3.13). Catalysed by 2-isopropylmalate synthase: Amn_19100, Amn_41040.
2) alpha-Isopropylmalate <=> (2R,3S)-3-Isopropylmalate. alpha-Isopropylmalate <=> 2-Isopropylmaleate + H2O (R03968, EC 4.2.1.33). Catalysed by 3-isopropylmalate/(R)-2-methylmalate dehydratase large subunit: Amn_52300; 3-isopropylmalate/(R)-2-methylmalate dehydratase small subunit: Amn_53730. Then: (2R,3S)-3-Isopropylmalate <=> 2-Isopropylmaleate + H2O (R04001, EC 4.2.1.33). Catalysed by 3-isopropylmalate/(R)-2-methylmalate dehydratase large subunit: Amn_52300; 3-isopropylmalate/(R)-2-methylmalate dehydratase small subunit: Amn_53730.
3) (2R,3S)-3-Isopropylmalate => 4-Methyl-2-oxopentanoate. (2R,3S)-3-Isopropylmalate + NAD+ <=> (2S)-2-Isopropyl-3-oxosuccinate + NADH + H+ (R04426, EC 1.1.1.85). Catalysed by 3-isopropylmalate dehydrogenase: Amn_53770. Then: 4-Methyl-2-oxopentanoate + CO2 <=> (2S)-2-Isopropyl-3-oxosuccinate (R01652). Non-enzymatic.

Isoleucine biosynthesis, pyruvate => 2-oxobutanoate (module M00535, partly present)
1) Pyruvate => (R)-2-Methylmalate. Reaction R07399. No gene is listed for this step.
2) (R)-2-Methylmalate => 2-Methylmaleate. (R)-2-Methylmalate <=> 2-Methylmaleate + H2O (R03896, EC 4.2.1.35). Catalysed by 3-isopropylmalate/(R)-2-methylmalate dehydratase large subunit: Amn_52300; 3-isopropylmalate/(R)-2-methylmalate dehydratase small subunit: Amn_53730.
3) 2-Methylmaleate => D-erythro-3-Methylmalate. 2-Methylmaleate + H2O <=> D-erythro-3-Methylmalate (R03898, EC 4.2.1.35). Catalysed by 3-isopropylmalate/(R)-2-methylmalate dehydratase large subunit: Amn_52300; 3-isopropylmalate/(R)-2-methylmalate dehydratase small subunit: Amn_53730.
4) D-erythro-3-Methylmalate => 2-Oxobutanoate. 2-Oxobutanoate + CO2 + NADH + H+ <=> D-erythro-3-Methylmalate + NAD+ (R00994, EC 1.1.1.85). Catalysed by 3-isopropylmalate dehydrogenase: Amn_53770.

Further reactions
* L-Threonine => 2-Oxobutanoate. L-Threonine <=> 2-Oxobutanoate + Ammonia (R00996, EC 4.3.1.19). Catalysed by threonine dehydratase: Amn_31610, Amn_pa02350; L-serine/L-threonine ammonia-lyase: Amn_39090.
* 3-Methyl-2-oxobutanoic acid => L-Valine. L-Valine + H2O + NAD+ <=> 3-Methyl-2-oxobutanoic acid + Ammonia + NADH + H+ (R01434, EC 1.4.1.9). Catalysed by leucine dehydrogenase: Amn_52190.
* (S)-3-Methyl-2-oxopentanoic acid => L-Isoleucine. L-Isoleucine + NAD+ + H2O <=> (S)-3-Methyl-2-oxopentanoic acid + Ammonia + NADH + H+ (R02196, EC 1.4.1.9). Catalysed by leucine dehydrogenase: Amn_52190.
* L-Leucine <=> 4-Methyl-2-oxopentanoate. L-Leucine + H2O + NAD+ <=> 4-Methyl-2-oxopentanoate + Ammonia + NADH + H+ (R01088, EC 1.4.1.9). Catalysed by leucine dehydrogenase: Amn_52190.
* L-Leucine <=> 4-Methyl-2-oxopentanoate. L-Leucine + 2-Oxoglutarate <=> 4-Methyl-2-oxopentanoate + L-Glutamate (R01090, EC 2.6.1.42). Catalysed by branched-chain amino acid aminotransferase: Amn_17310, Amn_40010.

Modules complete in this genome
* Valine/isoleucine biosynthesis, pyruvate => valine / 2-oxobutanoate => isoleucine (M00019)
* Isoleucine biosynthesis, threonine => 2-oxobutanoate => isoleucine (M00570)
* Leucine biosynthesis, 2-oxoisovalerate => 2-oxoisocaproate (M00432)
